One subsystem of glu_ana (SBRG/MetPath), a genome-scale metabolic model of Escherichia coli str. K-12 substr. MG1655: 19 reactions and 20 genes.

1. Aspartate kinase, EC 2.7.2.4
   L-Aspartate + ATP <-> 4-Phospho-L-aspartate + ADP  (cytosol)
   Genes: thrA [b0002] or metL [b3940] or lysC [b4024]

2. Aspartate-semialdehyde dehydrogenase, EC 1.2.1.11
   L-Aspartate 4-semialdehyde + NADP+ + Phosphate <-> 4-Phospho-L-aspartate + H+ + NADPH  (cytosol)
   Genes: asd [b3433]

3. L-allo-threonine dehydrogenase, EC 1.1.1.381
   L-Allo-threonine + NADP+ <-> L-2-Amino-3-oxobutanoate + H+ + NADPH  (cytosol)
   Genes: ydfG [b1539]

4. L-2-amino-3-oxobutanoate decarboxylation (spontaneous), EC 1.1.1.381
   L-2-Amino-3-oxobutanoate + H+ -> Aminoacetone + CO2  (cytosol)
   Genes: none (spontaneous)

5. Aminopropanol dehydrogenase reversible, EC 1.1.1.75, 2.3.1.37
   Aminoacetone + H+ + NADH <-> 1-Aminopropan-2-ol + NAD+  (cytosol)
   Genes: gldA [b3945]

6. Homoserine dehydrogenase (NADPH), EC 1.1.1.3
   L-Homoserine + NADP+ <-> L-Aspartate 4-semialdehyde + H+ + NADPH  (cytosol)
   Genes: metL [b3940] or thrA [b0002]

7. Dihydrodipicolinate synthase
   L-Aspartate 4-semialdehyde + Pyruvate -> 2,3-Dihydrodipicolinate + H+ + 2 H2O  (cytosol)
   Genes: dapA [b2478]

8. Dihydrodipicolinate reductase (NADPH), EC 1.3.1.26
   2,3-Dihydrodipicolinate + H+ + NADPH -> NADP+ + 2,3,4,5-Tetrahydrodipicolinate  (cytosol)
   Genes: dapB [b0031]

9. Tetrahydrodipicolinate succinylase, EC 2.3.1.117
   H2O + Succinyl-CoA + 2,3,4,5-Tetrahydrodipicolinate -> CoA + N-Succinyl-2-L-amino-6-oxoheptanedioate  (cytosol)
   Genes: dapD [b0166]

10. Succinyldiaminopimelate transaminase, EC 2.6.1.17
   2-Oxoglutarate + N-Succinyl-LL-2,6-diaminoheptanedioate <-> L-Glutamate + N-Succinyl-2-L-amino-6-oxoheptanedioate  (cytosol)
   Genes: argD [b3359]

11. Homoserine kinase, EC 2.7.1.39
   ATP + L-Homoserine -> ADP + H+ + O-Phospho-L-homoserine  (cytosol)
   Genes: thrB [b0003]

12. Threonine synthase, EC 4.2.3.1
   H2O + O-Phospho-L-homoserine -> Phosphate + L-Threonine  (cytosol)
   Genes: thrC [b0004]

13. Threonine aldolase
   L-Threonine -> Acetaldehyde + Glycine  (cytosol)
   Genes: glyA [b2551] or ltaE [b0870]

14. Phospho-L-threonine phosphatase (periplasmic), EC 3.1.3
   H2O + L-Threonine O-3-phosphate -> Phosphate + L-Threonine  (periplasm)
   Genes: aphA [b4055]

15. Succinyl-diaminopimelate desuccinylase, EC 3.5.1.18
   H2O + N-Succinyl-LL-2,6-diaminoheptanedioate -> LL-2,6-Diaminoheptanedioate + Succinate  (cytosol)
   Genes: dapE [b2472]

16. Diaminopimelate epimerase, EC 5.1.1.7
   LL-2,6-Diaminoheptanedioate <-> Meso-2,6-Diaminoheptanedioate  (cytosol)
   Genes: dapF [b3809]

17. Diaminopimelate decarboxylase, EC 4.1.1.20
   Meso-2,6-Diaminoheptanedioate + H+ -> CO2 + L-Lysine  (cytosol)
   Genes: lysA [b2838]

18. Lysine decarboxylase, EC 4.1.1.18
   H+ + L-Lysine -> 1,5-Diaminopentane + CO2  (cytosol)
   Genes: ldcC [b0186] or cadA [b4131]

19. L-allo-Threonine Aldolase
   L-Allo-threonine -> Acetaldehyde + Glycine  (cytosol)
   Genes: glyA [b2551] or ltaE [b0870]

Subsystem: Threonine and Lysine Metabolism